One carbon pool by folate in Bordetella petrii (strain ATCC BAA-461 / DSM 12804 / CCUG 43448)
Subsystem of Path2Models BMID000000141046, a genome-scale metabolic model of Bordetella petrii (strain ATCC BAA-461 / DSM 12804 / CCUG 43448). It holds 27 reactions and 24 genes.
The model assigns no subsystems; reactions are grouped by the KEGG pathway of their KEGG reaction, so a group may be only a fragment of its pathway. Arrows are two-way because the pipeline did not curate directions.

1. 5,10-Methylenetetrahydrofolate:dUMP C-methyltransferase (MNXR5095_i), EC 2.1.1.45
   (6R)-5,10-methylenetetrahydrofolate + dUMP ⇌ dTMP + dihydrofolate(2-)  (intracellular)
   Genes: Bpet4034 or MetaCyc_GJBO_4097_MONOMER

2. 5,6,7,8-tetrahydrofolate:NAD+ oxidoreductase (MNXR14705_i), EC 1.5.1.3
   H(+) + NADH(2-) + dihydrofolate(2-) ⇌ (6S)-5,6,7,8-tetrahydrofolate + NAD(+)  (intracellular)
   Genes: Bpet4035

3. dihydrofolate:NAD+ oxidoreductase (MNXR14999_i), EC 1.5.1.3
   H(+) + NADH(2-) + folate ⇌ dihydrofolate(2-) + NAD(+)  (intracellular)
   Genes: Bpet4035

4. 5,6,7,8-tetrahydrofolate:NADP+ oxidoreductase (MNXR1561_i), EC 1.5.1.3
   H(+) + dihydrofolate(2-) + NADPH ⇌ NADP(+) + (6S)-5,6,7,8-tetrahydrofolate  (intracellular)
   Genes: Bpet4035 or MetaCyc_GJBO_4097_MONOMER or MetaCyc_GJBO_4098_MONOMER

5. dihydrofolate:NADP+ oxidoreductase (MNXR2269_i), EC 1.5.1.3
   H(+) + NADPH + folate ⇌ dihydrofolate(2-) + NADP(+)  (intracellular)
   Genes: Bpet4035

6. 5-methyltetrahydrofolate:NADP+ oxidoreductase (MNXR3645_i), EC 1.5.1.20, 1.7.99.5
   H(+) + (6R)-5,10-methylenetetrahydrofolate + NADPH ⇌ 5-methyltetrahydrofolate(2-) + NADP(+)  (intracellular)
   Genes: Bpet4761

7. 5-Methyltetrahydrofolate:L-homocysteine S-methyltransferase (MNXR3495_i), EC 2.1.1.13, 2.1.1.14
   L-methionine zwitterion + (6S)-5,6,7,8-tetrahydrofolate ⇌ homocysteine zwitterion + 5-methyltetrahydrofolate(2-)  (intracellular)
   Genes: Bpet0494 or Bpet2059 or MetaCyc_GJBO_497_MONOMER

8. 5-methyltetrahydrofolate:NAD+ oxidoreductase (MNXR3644_i), EC 1.5.1.20
   H(+) + NADH(2-) + (6R)-5,10-methylenetetrahydrofolate ⇌ 5-methyltetrahydrofolate(2-) + NAD(+)  (intracellular)
   Genes: Bpet4761 or MetaCyc_GJBO_4832_MONOMER

9. 5-methyltetrahydrofolate:ferredoxin oxidoreductase (MNXR8683_i), EC 1.5.7.1
   2 H(+) + 2 reduced ferredoxin + (6R)-5,10-methylenetetrahydrofolate ⇌ 2 oxidized ferredoxin + 5-methyltetrahydrofolate(2-)  (intracellular)
   Genes: Bpet4761 or MetaCyc_GJBO_4832_MONOMER

10. Trimethylsulfonium:tetrahydrofolate N-methyltransferase (MNXR15078_i), EC 2.1.1.19
   H(+) + 5-methyltetrahydrofolate(2-) + dimethyl sulfide ⇌ trimethylsulfonium + (6S)-5,6,7,8-tetrahydrofolate  (intracellular)

11. 10-Formyltetrahydrofolate:5'-phosphoribosylglycinamide formyltransferase (MNXR2551_i), EC 2.1.2.2
   H(+) + N(2)-formyl-N(1)-(5-phospho-D-ribosyl)glycinamide(2-) + (6S)-5,6,7,8-tetrahydrofolate ⇌ 10-formyltetrahydrofolate(2-) + N(1)-(5-phospho-D-ribosyl)glycinamide(1-)  (intracellular)
   Genes: Bpet0454 or Bpet2812 or Bpet0906 or MetaCyc_GJBO_2845_MONOMER

12. 10-Formyltetrahydrofolate:5'-phosphoribosyl-5-amino-4-imidazolecarboxamide formyltransferase (MNXR588_i), EC 2.1.2.3
   10-formyltetrahydrofolate(2-) + 5-amino-1-(5-phospho-D-ribosyl)imidazole-4-carboxamide(2-) ⇌ 5-formamido-1-(5-phospho-D-ribosyl)imidazole-4-carboxamide(2-) + (6S)-5,6,7,8-tetrahydrofolate  (intracellular)
   Genes: Bpet0906 or Bpet0454 or Bpet2812 or MetaCyc_GJBO_917_MONOMER

13. 5,10-Methylenetetrahydrofolate:glycine hydroxymethyltransferase (MNXR2619_i), EC 2.1.2.1
   (6R)-5,10-methylenetetrahydrofolate + H2O + glycine ⇌ L-serine + (6S)-5,6,7,8-tetrahydrofolate  (intracellular)
   Genes: Bpet0614 or Bpet4076 or MetaCyc_GJBO_617_MONOMER

14. S-aminomethyldihydrolipoylprotein:(6S)-tetrahydrofolate aminomethyltransferase (ammonia-forming) (MNXR55550_i), EC 2.1.2.10
   NH4(+) + dihydrolipoylprotein + (6R)-5,10-methylenetetrahydrofolate ⇌ (6S)-5,6,7,8-tetrahydrofolate + S(8)-aminomethyldihydrolipoylprotein  (intracellular)
   Genes: Bpet4076 or Bpet0614

15. 10-Formyltetrahydrofolate amidohydrolase (MNXR2317_i), EC 3.5.1.10
   H2O + 10-formyltetrahydrofolate(2-) ⇌ H(+) + formate + (6S)-5,6,7,8-tetrahydrofolate  (intracellular)
   Genes: Bpet0857 or MetaCyc_GJBO_868_MONOMER

16. Formate:tetrahydrofolate ligase (ADP-forming) (MNXR2319_i), EC 3.5.4.9, 6.3.4.3
   ATP + formate + (6S)-5,6,7,8-tetrahydrofolate ⇌ 10-formyltetrahydrofolate(2-) + ADP + phosphate  (intracellular)
   Genes: Bpet0454 or Bpet0906 or Bpet2812 or MetaCyc_GJBO_3057_MONOMER

17. 5,10-Methenyltetrahydrofolate 5-hydrolase (decyclizing) (MNXR3641_i), EC 3.5.4.9, 6.3.4.3
   H2O + (6R)-5,10-methenyltetrahydrofolate ⇌ H(+) + 10-formyltetrahydrofolate(2-)  (intracellular)
   Genes: Bpet3022 or MetaCyc_GJBO_3057_MONOMER

18. 10-Formyltetrahydrofolate:L-methionyl-tRNA N-formyltransferase (MNXR55425_i), EC 2.1.2.9
   (6S)-5,6,7,8-tetrahydrofolate + N-formylmethionyl-tRNA(fMet) ⇌ 10-formyltetrahydrofolate(2-) + Met-tRNA(Met)  (intracellular)
   Genes: Bpet4726

19. R04326 (MNXR15637_i), EC 2.1.2.2
   H2O + N(1)-(5-phospho-D-ribosyl)glycinamide(1-) + (6R)-5,10-methenyltetrahydrofolate ⇌ 2 H(+) + N(2)-formyl-N(1)-(5-phospho-D-ribosyl)glycinamide(2-) + (6S)-5,6,7,8-tetrahydrofolate  (intracellular)
   Genes: Bpet0454 or Bpet2812

20. 5,6,7,8-tetrahydrofolate:NAD+ oxidoreductase (MNXR14706_i), EC 1.5.1.3
   2 H(+) + 2 NADH(2-) + folate ⇌ (6S)-5,6,7,8-tetrahydrofolate + 2 NAD(+)  (intracellular)
   Genes: Bpet4035

21. 5,10-methylenetetrahydrofolate:NAD+ oxidoreductase (MNXR3643_i), EC 1.5.1.15, 1.5.1.5
   (6R)-5,10-methylenetetrahydrofolate + NAD(+) ⇌ NADH(2-) + (6R)-5,10-methenyltetrahydrofolate  (intracellular)
   Genes: Bpet3022 or MetaCyc_GJBO_3057_MONOMER

22. 5,10-methylenetetrahydrofolate:NADP+ oxidoreductase (MNXR3642_i), EC 1.5.1.5
   (6R)-5,10-methylenetetrahydrofolate + NADP(+) ⇌ (6R)-5,10-methenyltetrahydrofolate + NADPH  (intracellular)
   Genes: Bpet3022 or MetaCyc_GJBO_3057_MONOMER

23. 5-Formyltetrahydrofolate cyclo-ligase (ADP-forming) (MNXR55443_i), EC 6.3.3.2
   H(+) + ATP + 5-Formyltetrahydrofolate ⇌ H(+) + (6R)-5,10-methenyltetrahydrofolate + ADP + phosphate  (intracellular)
   Genes: Bpet4756

24. S-Aminomethyldihydrolipoylprotein:(6S)-tetrahydrofolate aminomethyltransferase (ammonia-forming) (MNXR55428_i), EC 2.1.2.10
   H2O + (6R)-5,10-methenyltetrahydrofolate ⇌ H(+) + 5-Formyltetrahydrofolate  (intracellular)
   Genes: Bpet4076

25. 5,6,7,8-tetrahydrofolate:NADP+ oxidoreductase (MNXR14707_i), EC 1.5.1.3
   2 H(+) + 2 NADPH + folate ⇌ 2 NADP(+) + (6S)-5,6,7,8-tetrahydrofolate  (intracellular)
   Genes: Bpet4035

26. 5-Formiminotetrahydrofolate:L-glutamate N-formiminotransferase (MNXR32839_i), EC 2.1.2.5, 4.3.1.4
   L-glutamate + 5-formimidoyltetrahydrofolate(2-) ⇌ N-formimidoyl-L-glutamate(1-) + (6S)-5,6,7,8-tetrahydrofolate  (intracellular)
   Genes: Bpet2494

27. 5,10-Methylenetetrahydrofolate:D-alanine 2-hydroxymethyltransferase (MNXR14750_i), EC 2.1.2.7
   D-alanine zwitterion + (6R)-5,10-methylenetetrahydrofolate + H2O ⇌ 2-methylserine zwitterion + (6S)-5,6,7,8-tetrahydrofolate  (intracellular)
   Genes: Bpet0614 or Bpet4076